One subsystem of MegaModel for Pirellula_B from 4 members (ModelSEED/MicrobiomeNotebooks), a genome-scale metabolic model of an organism or community that the file does not name: 14 reactions and 7 genes.
The model file names no subsystems; reactions are grouped by the subsystem or pathway that their identifiers have in BiGG, VMH, KEGG or MetaCyc, so a group may be only a fragment of its pathway.

- 3-Isopropylmalate + NAD <-> 2-isopropyl-3-oxosuccinate + NADH + H+ in the cytosol. 3-Isopropylmalate:NAD+ oxidoreductase (EC 1.1.1.85), encoded by stroublescreek_2019_sw_WHONDRS-S19S_0089_B_bin.110.RAST.CDS.2224.
- H+ + 2-isopropyl-3-oxosuccinate -> CO2 + 4MOP in the cytosol. 2-Oxo-4-methyl-3-carboxypentanoate decarboxylation, no gene assigned.
- 2,3-Dihydroxy-3-methylvalerate -> H2O + 3MOP in the cytosol. (R)-2,3-Dihydroxy-3-methylpentanoate hydro-lyase (EC 4.2.1.9), encoded by stroublescreek_2019_sw_WHONDRS-S19S_0089_B_bin.110.RAST.CDS.403.
- NADH + CO2 + 2-Oxobutyrate <-> D-erythro-3-Methylmalate + NAD in the cytosol. (2R,3S)-3-methylmalate:NAD+ oxidoreductase (EC 1.1.1.85), encoded by stroublescreek_2019_sw_WHONDRS-S19S_0089_B_bin.110.RAST.CDS.2224.
- Pyruvate + H+ + 2-Oxobutyrate -> 2-Aceto-2-hydroxybutanoate + CO2 in the cytosol. pyruvate:2-oxobutanoate acetaldehydetransferase (decarboxylating) (EC 2.2.1.6), encoded by stroublescreek_2019_sw_WHONDRS-S19S_0089_B_bin.110.RAST.CDS.3455.
- 2-Aceto-2-hydroxybutanoate <-> (R)-3-Hydroxy-3-methyl-2-oxopentanoate in the cytosol. (S)-2-Aceto-2-hydroxybutanoate:NADP+ oxidoreductase (isomerizing) (EC 1.1.1.86, 5.4.99.3), encoded by altamaha_2019_sw_WHONDRS-S19S_0010_B_bin.62.RAST.CDS.1352.
- NADP + 2,3-Dihydroxy-3-methylvalerate <-> NADPH + H+ + (R)-3-Hydroxy-3-methyl-2-oxopentanoate in the cytosol. (R)-2,3-Dihydroxy-3-methylpentanoate:NADP+ oxidoreductase (isomerizing) (EC 1.1.1.86), encoded by altamaha_2019_sw_WHONDRS-S19S_0010_B_bin.62.RAST.CDS.1352.
- 2 Pyruvate + H+ -> (2S)-2-hydroxy-2-methyl-3-oxobutanoate + CO2 in the cytosol. pyruvate:pyruvate acetaldehydetransferase (decarboxylating) (EC 2.2.1.6, 4.1.3.18), encoded by stroublescreek_2019_sw_WHONDRS-S19S_0089_B_bin.110.RAST.CDS.3455.
- (2R)-2,3-dihydroxy-3-methylbutanoate -> H2O + 3-Methyl-2-oxobutanoate in the cytosol. (R)-2,3-Dihydroxy-3-methylbutanoate hydro-lyase (EC 4.2.1.9), encoded by stroublescreek_2019_sw_WHONDRS-S19S_0089_B_bin.110.RAST.CDS.403.
- H2O + Acetyl-CoA + 3-Methyl-2-oxobutanoate -> 2-Isopropylmalate + CoA + H+ in the cytosol. acetyl-CoA:3-methyl-2-oxobutanoate C-acetyltransferase (thioester-hydrolysing, carboxymethyl-forming) (EC 2.3.3.13, 4.1.3.12), encoded by stroublescreek_2019_sw_WHONDRS-S19S_0089_B_bin.110.RAST.CDS.1877.
- 2-Isopropylmalate <-> H2O + 2-Isopropylmaleate in the cytosol. 2-Isopropylmalate hydro-lyase (EC 4.2.1.33), encoded by umpqua_2019_sw_WHONDRS-S19S_0079_A_bin.105.RAST.CDS.1038.
- 3-Isopropylmalate <-> 2-Isopropylmaleate + H2O in the cytosol. 3-Isopropylmalate hydro-lyase (EC 4.2.1.33), encoded by umpqua_2019_sw_WHONDRS-S19S_0079_A_bin.105.RAST.CDS.1038.
- H2O + Pyruvate + Acetyl-CoA -> D-Citramalate + CoA + H+ in the cytosol. rxn05109 (EC 2.3.1.182), encoded by umpqua_2019_sw_WHONDRS-S19S_0079_A_bin.105.RAST.CDS.1430.
- NADP + 2,3-Dihydroxy-isovalerate <-> 2-Oxo-3-hydroxyisovalerate + NADPH + H+ in the cytosol. (R)-2,3-Dihydroxy-3-methylbutanoate:NADP+ oxidoreductase (isomerizing) (EC 1.1.1.86), encoded by altamaha_2019_sw_WHONDRS-S19S_0010_B_bin.62.RAST.CDS.1352.

Subsystem: Valine, leucine and isoleucine biosynthesis